382_genome (pavan-kumar-s/community_modelling): methyl ketone biosynthesis (engineered)
Organism: an organism or community that the file does not name
41 reactions and 2 genes.

1. (S)-3-Hydroxybutanoyl-CoA:NAD+ oxidoreductase (rxn01451_c0), EC 1.1.1.35
   NAD + (S)-3-Hydroxybutyryl-CoA <=> H+ + NADH + Acetoacetyl-CoA  (cytosol)
   Genes: NODE_1_2612441_2610255 or NODE_1_1003059_1000918
   KEGG R01975; MetaNetX MNXR100541

2. 3-Hydroxypropionyl-CoA hydro-lyase (rxn02181_c0), EC 4.2.1.17
   3-Hydroxypropanoyl-CoA <=> H2O + Acrylyl-CoA  (cytosol)
   Genes: NODE_1_2612441_2610255 or NODE_1_1003059_1000918
   KEGG R03045; MetaNetX MNXR100691

3. 3-Hydroxyisopentyl-CoA hydro-lyase (rxn02888_c0), EC 4.2.1.17
   3-Hydroxyisovaleryl-CoA <=> H2O + H+ + Dimethylacryloyl-CoA  (cytosol)
   Genes: NODE_1_2612441_2610255 or NODE_1_1003059_1000918
   KEGG R04137; MetaNetX MNXR97882

4. (S)-3-Hydroxydodecanoyl-CoA hydro-lyase (rxn02911_c0), EC 4.2.1.17
   (S)-3-Hydroxydodecanoyl-CoA <=> H2O + (2E)-Dodecenoyl-CoA  (cytosol)
   Genes: NODE_1_2612441_2610255 or NODE_1_1003059_1000918
   KEGG R04170; MetaNetX MNXR97890

5. (2S,3S)-3-Hydroxy-2-methylbutanoyl-CoA hydro-liase (rxn02934_c0), EC 4.2.1.17
   2-methyl-3-hydroxy-butyryl-CoA <=> H2O + Tiglyl-CoA  (cytosol)
   Genes: NODE_1_2612441_2610255 or NODE_1_1003059_1000918
   KEGG R04204; MetaNetX MNXR97894

6. Enoyl-CoA-hydratase-1 (rxn13450_c0), EC 4.2.1.17
   H2O + H+ + Tiglyl-CoA <=> 3-Hydroxy-2-methyl-butyryl-CoA  (cytosol)
   Genes: NODE_1_2612441_2610255 or NODE_1_1003059_1000918

7. (S)-3-Hydroxyisobutyryl-CoA hydro-lyase (rxn02949_c0), EC 4.2.1.17
   H2O + Methacrylyl-CoA <=> (S)-3-Hydroxyisobutyryl-CoA  (cytosol)
   Genes: NODE_1_2612441_2610255 or NODE_1_1003059_1000918
   MetaNetX MNXR97885

8. (S)-3-Hydroxyhexadecanoyl-CoA:NAD+ oxidoreductase (rxn03239_c0), EC 1.1.1.35
   NAD + (S)-3-Hydroxyhexadecanoyl-CoA <=> H+ + NADH + 3-Oxopalmitoyl-CoA  (cytosol)
   Genes: NODE_1_2612441_2610255 or NODE_1_1003059_1000918
   KEGG R04737; MetaNetX MNXR100548

9. (S)-3-Hydroxyhexadecanoyl-CoA hydro-lyase (rxn03240_c0), EC 4.2.1.17
   (S)-3-Hydroxyhexadecanoyl-CoA <=> H2O + (2E)-Hexadecenoyl-CoA  (cytosol)
   Genes: NODE_1_2612441_2610255 or NODE_1_1003059_1000918
   KEGG R04738; MetaNetX MNXR97892

10. (S)-3-Hydroxydodecanoyl-CoA:NAD+ oxidoreductase (rxn03242_c0), EC 1.1.1.35
   NAD + (S)-3-Hydroxydodecanoyl-CoA <=> H+ + NADH + 3-Oxododecanoyl-CoA  (cytosol)
   Genes: NODE_1_2612441_2610255 or NODE_1_1003059_1000918
   KEGG R04741; MetaNetX MNXR100546

11. (S)-Hydroxydecanoyl-CoA:NAD+ oxidoreductase (rxn03244_c0), EC 1.1.1.35
   NAD + (S)-Hydroxydecanoyl-CoA <=> H+ + NADH + 3-Oxodecanoyl-CoA  (cytosol)
   Genes: NODE_1_2612441_2610255 or NODE_1_1003059_1000918
   KEGG R04743; MetaNetX MNXR100545

12. (S)-Hydroxydecanoyl-CoA hydro-lyase (rxn03245_c0), EC 4.2.1.17
   (S)-Hydroxydecanoyl-CoA <=> H2O + (2E)-Decenoyl-CoA  (cytosol)
   Genes: NODE_1_2612441_2610255 or NODE_1_1003059_1000918
   KEGG R04744; MetaNetX MNXR97889

13. (S)-Hydroxyoctanoyl-CoA:NAD+ oxidoreductase (rxn03246_c0), EC 1.1.1.35
   NAD + (S)-Hydroxyoctanoyl-CoA <=> H+ + NADH + 3-Oxooctanoyl-CoA  (cytosol)
   Genes: NODE_1_2612441_2610255 or NODE_1_1003059_1000918
   KEGG R04745; MetaNetX MNXR100544

14. (S)-Hydroxyoctanoyl-CoA hydro-lyase (rxn03247_c0), EC 4.2.1.17
   (S)-Hydroxyoctanoyl-CoA <=> H2O + (2E)-Octenoyl-CoA  (cytosol)
   Genes: NODE_1_2612441_2610255 or NODE_1_1003059_1000918
   KEGG R04746; MetaNetX MNXR97888

15. (S)-Hydroxyhexanoyl-CoA:NAD+ oxidoreductase (rxn03249_c0), EC 1.1.1.35
   NAD + (S)-Hydroxyhexanoyl-CoA <=> H+ + NADH + 3-Oxohexanoyl-CoA  (cytosol)
   Genes: NODE_1_2612441_2610255 or NODE_1_1003059_1000918
   KEGG R04748; MetaNetX MNXR100543

16. (S)-Hydroxyhexanoyl-CoA hydro-lyase (rxn03250_c0), EC 4.2.1.17
   (S)-Hydroxyhexanoyl-CoA <=> H2O + (2E)-Hexenoyl-CoA  (cytosol)
   Genes: NODE_1_2612441_2610255 or NODE_1_1003059_1000918
   KEGG R04749; MetaNetX MNXR97886

17. 3alpha,7alpha,24-trihydroxy-5beta-cholestanoyl-CoA:NAD+ oxidoreductase (rxn03287_c0), EC 1.1.1.35
   NAD + 3alpha,7alpha,24-Trihydroxy-5beta-cholestanoyl-CoA <=> H+ + NADH + 3alpha,7alpha-Dihydroxy-5beta-24-oxocholestanoyl-CoA  (cytosol)
   Genes: NODE_1_2612441_2610255 or NODE_1_1003059_1000918
   KEGG R04810; MetaNetX MNXR109134

18. 3alpha,7alpha,12alpha,24-tetrahydroxy-5beta-cholestanoyl-CoA:NAD+ oxidoreductase (rxn03289_c0), EC 1.1.1.35
   NAD + 3alpha,7alpha,12alpha,24-Tetrahydroxy-5beta-cholestanoyl-CoA <=> H+ + NADH + 3alpha,7alpha,12alpha-Trihydroxy-5beta-24-oxocholestanoyl-CoA  (cytosol)
   Genes: NODE_1_2612441_2610255 or NODE_1_1003059_1000918
   KEGG R04812; MetaNetX MNXR109136

19. 3alpha,7alpha,12alpha,24-tetrahydroxy-5beta-cholestanoyl-CoA:NAD+ oxidoreductase (rxn15495_c0), EC 1.1.1.35
   NAD + (24R,25R)-3alpha,7alpha,12alpha,24-Tetrahydroxy-5beta-cholestan-26- oyl-CoA <=> H+ + NADH + 3alpha,7alpha,12alpha-Trihydroxy-5beta-24-oxocholestanoyl-CoA  (cytosol)
   Genes: NODE_1_2612441_2610255 or NODE_1_1003059_1000918

20. (3S)-3-Hydroxyacyl-CoA:NAD+ oxidoreductase (rxn03860_c0), EC 1.1.1.35
   NAD + (Hydroxymethylphenyl)succinyl-CoA <=> H+ + NADH + Benzoylsuccinyl-CoA  (cytosol)
   Genes: NODE_1_2612441_2610255 or NODE_1_1003059_1000918
   KEGG R05575; MetaNetX MNXR109693

21. cis-2-Methyl-5-isopropylhexa-2,5-dienoyl-CoA hydro-lyase (rxn04274_c0), EC 4.2.1.17
   H2O + cis-2-Methyl-5-isopropylhexa-2,5-dienoyl-CoA <=> 3-Hydroxy-2,6-dimethyl-5-methylene-heptanoyl-CoA  (cytosol)
   Genes: NODE_1_2612441_2610255 or NODE_1_1003059_1000918
   KEGG R06411; MetaNetX MNXR110228

22. trans-2-Methyl-5-isopropylhexa-2,5-dienoyl-CoA hydro-lyase (rxn04275_c0), EC 4.2.1.17
   H2O + trans-2-Methyl-5-isopropylhexa-2,5-dienoyl-CoA <=> 3-Hydroxy-2,6-dimethyl-5-methylene-heptanoyl-CoA  (cytosol)
   Genes: NODE_1_2612441_2610255 or NODE_1_1003059_1000918
   KEGG R06412; MetaNetX MNXR110229

23. (S)-3-hydroxyacyl-CoA:NAD+ oxidoreductase (rxn04750_c0), EC 1.1.1.35
   H+ + NADH + 3-Oxoadipyl-CoA => NAD + (3S)-3-Hydroxyadipyl-CoA  (cytosol)
   Genes: NODE_1_2612441_2610255 or NODE_1_1003059_1000918
   KEGG R06941; MetaNetX MNXR100555

24. (3S)-3-hydroxyacyl-CoA hydro-lyase (rxn04751_c0), EC 4.2.1.17
   H2O + 5-Carboxy-2-pentenoyl-CoA <=> H+ + (3S)-3-Hydroxyadipyl-CoA  (cytosol)
   Genes: NODE_1_2612441_2610255 or NODE_1_1003059_1000918
   MetaNetX MNXR110666

25. (3S)-3-Hydroxyacyl-CoA:NAD+ oxidoreductase (rxn06037_c0), EC 1.1.1.35
   NAD + (S)-3-Hydroxyacyl-CoA <=> H+ + NADH + 3-Oxoacyl-CoA  (cytosol)
   Genes: NODE_1_2612441_2610255 or NODE_1_1003059_1000918
   KEGG R01778; MetaNetX MNXR100551

26. (3S)-3-Hydroxyacyl-CoA hydro-lyase (rxn06216_c0), EC 4.2.1.17
   (S)-3-Hydroxyacyl-CoA <=> H2O + trans-2-Enoyl-CoA  (cytosol)
   Genes: NODE_1_2612441_2610255 or NODE_1_1003059_1000918
   KEGG R02685; MetaNetX MNXR107667

27. (3R)-3-Hydroxyacyl-CoA hydro-lyase (rxn06347_c0), EC 4.2.1.17
   (R)-3-Hydroxyacyl-CoA <=> H2O + cis-2,3-Dehydroacyl-CoA  (cytosol)
   Genes: NODE_1_2612441_2610255 or NODE_1_1003059_1000918
   KEGG R03224; MetaNetX MNXR108030

28. (S)-3-Hydroxytetradecanoyl-CoA:NAD+ oxidoreductase (rxn06777_c0), EC 1.1.1.35
   H+ + NADH + 3-Oxotetradecanoyl-CoA => NAD + (S)-3-Hydroxytetradecanoyl-CoA  (cytosol)
   Genes: NODE_1_2612441_2610255 or NODE_1_1003059_1000918
   KEGG R04739; MetaNetX MNXR100547

29. (S)-3-Hydroxytetradecanoyl-CoA hydro-lyase (rxn03241_c0), EC 4.2.1.17
   (S)-3-Hydroxytetradecanoyl-CoA <=> H2O + (2E)-Tetradecenoyl-CoA  (cytosol)
   Genes: NODE_1_2612441_2610255 or NODE_1_1003059_1000918
   KEGG R04740; MetaNetX MNXR97891

30. rxn07679 (rxn07679_c0), EC 4.2.1.17
   3-Hydroxy-OPC8-CoA <=> H2O + trans-2-Enoyl-OPC8-CoA  (cytosol)
   Genes: NODE_1_2612441_2610255 or NODE_1_1003059_1000918
   KEGG R07889; MetaNetX MNXR111472

31. rxn07680 (rxn07680_c0), EC 1.1.1.35
   NAD + 3-Hydroxy-OPC8-CoA <=> H+ + NADH + 3-Oxo-OPC8-CoA  (cytosol)
   Genes: NODE_1_2612441_2610255 or NODE_1_1003059_1000918
   KEGG R07890; MetaNetX MNXR111473

32. rxn07683 (rxn07683_c0), EC 4.2.1.17
   3-Hydroxy-OPC6-CoA <=> H2O + trans-2-Enoyl-OPC6-CoA  (cytosol)
   Genes: NODE_1_2612441_2610255 or NODE_1_1003059_1000918
   KEGG R07893; MetaNetX MNXR111476

33. rxn07684 (rxn07684_c0), EC 1.1.1.35
   NAD + 3-Hydroxy-OPC6-CoA <=> H+ + NADH + 3-Oxo-OPC6-CoA  (cytosol)
   Genes: NODE_1_2612441_2610255 or NODE_1_1003059_1000918
   KEGG R07894; MetaNetX MNXR111477

34. rxn07687 (rxn07687_c0), EC 4.2.1.17
   3-Hydroxy-OPC4-CoA <=> H2O + trans-2-Enoyl-OPC4-CoA  (cytosol)
   Genes: NODE_1_2612441_2610255 or NODE_1_1003059_1000918
   KEGG R07897; MetaNetX MNXR111480

35. rxn07688 (rxn07688_c0), EC 1.1.1.35
   NAD + 3-Hydroxy-OPC4-CoA <=> H+ + NADH + 3-Oxo-OPC4-CoA  (cytosol)
   Genes: NODE_1_2612441_2610255 or NODE_1_1003059_1000918
   KEGG R07898; MetaNetX MNXR111481

36. 3-hydroxy-5-methylhex-4-enoyl-CoA hydro-lyase (rxn07882_c0), EC 4.2.1.17
   H2O + (2E)-5-Methylhexa-2,4-dienoyl-CoA <=> 3-Hydroxy-5-methylhex-4-enoyl-CoA  (cytosol)
   Genes: NODE_1_2612441_2610255 or NODE_1_1003059_1000918
   KEGG R08093; MetaNetX MNXR111672

37. 3-hydroxy-5-methylhex-4-enoyl-CoA:NAD+ oxidoreductase (rxn07883_c0), EC 1.1.1.35
   NAD + 3-Hydroxy-5-methylhex-4-enoyl-CoA <=> H+ + NADH + 5-Methyl-3-oxo-4-hexenoyl-CoA  (cytosol)
   Genes: NODE_1_2612441_2610255 or NODE_1_1003059_1000918
   KEGG R08094; MetaNetX MNXR111673

38. 3-hydroxyacyl-CoA dehydratase (3-hydroxyoctadecanoyl-CoA) (rxn08413_c0), EC 4.2.1.17
   (S)-3-Hydroxyoctadecanoyl-CoA <=> H2O + (2E)-Octadecenoyl-CoA  (cytosol)
   Genes: NODE_1_2612441_2610255 or NODE_1_1003059_1000918

39. 3-hydroxyacyl-CoA dehydrogenase (3-oxooctadecanoyl-CoA) (rxn08700_c0), EC 1.1.1.35
   NAD + (S)-3-Hydroxyoctadecanoyl-CoA => H+ + NADH + 3-Oxostearoyl-CoA  (cytosol)
   Genes: NODE_1_2612441_2610255 or NODE_1_1003059_1000918

40. Enoyl-CoA hydratase (rxn11152_c0), EC 4.2.1.17
   H2O + H+ + Methacrylyl-CoA <=> 3-Hydroxyisobutyryl-CoA  (cytosol)
   Genes: NODE_1_2612441_2610255 or NODE_1_1003059_1000918

41. 3-Hydroxy-2-methylpropanoate:NAD+ oxidoreductase (rxn15510_c0), EC 1.1.1.35
   NAD + (2R)-3-hydroxy-2-methylpropanoate <=> H+ + NADH + (2S)-2-methyl-3-oxopropanoate  (cytosol)
   Genes: NODE_1_2612441_2610255 or NODE_1_1003059_1000918